One subsystem of SRR9220051.asm1 (Gibbons-Lab/2021_microbiome_course_data), a genome-scale metabolic model of an organism or community that the file does not name: 13 reactions and 17 genes.
The model file names no subsystems; reactions are grouped by the subsystem or pathway that their identifiers have in BiGG, VMH, KEGG or MetaCyc, so a group may be only a fragment of its pathway.

1. L-arginine transport via ABC system, EC 3.6.3.21
   L-Arginine [extracellular space] + ATP [cytosol] + H2O [cytosol] -> ADP [cytosol] + L-Arginine [cytosol] + H+ [cytosol] + Phosphate [cytosol]
   Genes: k141_100_60 or k141_105_219 or k141_105_220 or k141_209_177 or (k141_100_60 and k141_100_61) or (k141_100_60 and k141_100_62 and k141_105_220)

2. L-asparagine transport via ABC system
   L-Asparagine [extracellular space] + ATP [cytosol] + H2O [cytosol] -> ADP [cytosol] + L-Asparagine [cytosol] + H+ [cytosol] + Phosphate [cytosol]
   Genes: k141_100_60 or k141_105_219 or k141_105_220 or k141_209_177

3. Glycine transport via ABC system
   ATP [cytosol] + Glycine [extracellular space] + H2O [cytosol] -> ADP [cytosol] + Glycine [cytosol] + H+ [cytosol] + Phosphate [cytosol]
   Genes: k141_100_60 or k141_105_219 or k141_105_220 or k141_209_177

4. L-lysine transport via ABC system, EC 3.6.3.21
   ATP [cytosol] + H2O [cytosol] + L-Lysine [extracellular space] -> ADP [cytosol] + H+ [cytosol] + L-Lysine [cytosol] + Phosphate [cytosol]
   Genes: k141_100_60 or k141_105_219 or k141_105_220 or k141_209_177

5. NAabc
   ATP [cytosol] + H2O [cytosol] + Sodium [extracellular space] -> ADP [cytosol] + H+ [cytosol] + Sodium [cytosol] + Phosphate [cytosol]
   Genes: k141_100_46

6. NO3abc
   ATP [cytosol] + H2O [cytosol] + Nitrate [extracellular space] -> ADP [cytosol] + H+ [cytosol] + Nitrate [cytosol] + Phosphate [cytosol]
   Genes: k141_209_177 or k141_238_21

7. PHEabc
   ATP [cytosol] + H2O [cytosol] + L-Phenylalanine [extracellular space] -> ADP [cytosol] + H+ [cytosol] + L-Phenylalanine [cytosol] + Phosphate [cytosol]
   Genes: k141_100_60 or k141_105_219 or k141_105_220 or k141_209_177

8. PPATabc
   ATP [cytosol] + H2O [cytosol] + Phosphonate [extracellular space] -> ADP [cytosol] + H+ [cytosol] + Phosphate [cytosol] + Phosphonate [cytosol]
   Genes: k141_46_103 or k141_46_104

9. Raffinose transport via ABC system (import)
   ATP [cytosol] + H2O [cytosol] + Raffinose [extracellular space] -> ADP [cytosol] + H+ [cytosol] + Phosphate [cytosol] + Raffinose [cytosol]
   Genes: k141_230_10 and k141_230_8 and k141_230_9

10. L-serine transport via ABC system
   ATP [cytosol] + H2O [cytosol] + L-Serine [extracellular space] -> ADP [cytosol] + H+ [cytosol] + Phosphate [cytosol] + L-Serine [cytosol]
   Genes: k141_100_60 or k141_105_219 or k141_105_220 or k141_209_177

11. L-threonine transport via ABC system
   ATP [cytosol] + H2O [cytosol] + L-Threonine [extracellular space] -> ADP [cytosol] + H+ [cytosol] + Phosphate [cytosol] + L-Threonine [cytosol]
   Genes: k141_100_60 or k141_105_219 or k141_105_220 or k141_209_177 or (k141_195_113 and k141_195_114 and k141_195_115 and k141_195_116)

12. TRPabc
   ATP [cytosol] + H2O [cytosol] + L-Tryptophan [extracellular space] -> ADP [cytosol] + H+ [cytosol] + Phosphate [cytosol] + L-Tryptophan [cytosol]
   Genes: k141_100_60 or k141_105_219 or k141_105_220 or k141_209_177

13. TYRabc
   ATP [cytosol] + H2O [cytosol] + L-Tyrosine [extracellular space] -> ADP [cytosol] + H+ [cytosol] + Phosphate [cytosol] + L-Tyrosine [cytosol]
   Genes: k141_100_60 or k141_105_219 or k141_105_220 or k141_209_177

Subsystem: ATP-driven transport